Pathway: RNA degradation - Mycobacterium tuberculosis variant bovis BCG Mexico
KEGG pathway mbm03018
Organism: Mycobacterium tuberculosis variant bovis BCG Mexico (Prokaryotes > Bacteria > Actinomycetota > Mycobacterium)
Genes are placed on KEGG's reference pathway by orthology. The organism may not use every step.
Class: Genetic Information Processing > Folding, sorting and degradation

## Genes
rne (BCGMEX_2454c): Putative ribonuclease E [K08300; EC 3.1.26.12]
eno (BCGMEX_1052): Enolase [K01689; EC 4.2.1.11]
gpsI (BCGMEX_2794c): Polyribonucleotide nucleotidyltransferase [K00962; EC 2.7.7.8]
deaD (BCGMEX_1285): Putative cold-shock dead-box protein a-like protein [K05592; EC 5.6.2.7]
rho (BCGMEX_1329): Transcription termination factor [K03628]
BCGMEX_2761c: Hypothetical protein [K12574; EC 3.1.-.-]
dnaK (BCGMEX_0359): Putative chaperone protein [K04043]
groEL (BCGMEX_0450): 60 kDa chaperonin 1 [K04077; EC 5.6.1.7]
groEL2 (BCGMEX_3485c): 60 kDa chaperonin 2 [K04077; EC 5.6.1.7]
ppk (BCGMEX_3001): Polyphosphate kinase [K00937; EC 2.7.4.1]
pvdS (BCGMEX_3260c): Putative transcriptional regulatory protein [K22468; EC 2.7.4.34]
pcnA (BCGMEX_3963c): Poly(A) polymerase [K00974; EC 2.7.7.72, 3.1.3.-, 3.1.4.-]
